One subsystem of C3M10 (sirno/niche_expansion_data), a genome-scale metabolic model of an organism or community that the file does not name: 3 reactions and 3 genes.
The model file names no subsystems; reactions are grouped by the subsystem or pathway that their identifiers have in BiGG, VMH, KEGG or MetaCyc, so a group may be only a fragment of its pathway.

1. Acyl Carrier Protein Synthase, EC 3.6.1.-
   Coenzyme A + H2O → 2 H+ + Pantetheine 4'-phosphate + Adenosine 3',5'-bisphosphate  (cytosol)
   Genes: SEED_fig_6666666_304727_peg_4544

2. Oxygen Independent coproporphyrinogen-III oxidase
   2 S-Adenosyl-L-methionine + Coproporphyrinogen III + 2 Nicotinamide adenine dinucleotide phosphate - reduced + 2 Ferredoxin (oxidized form 4:2) → 2 CO2 + 2 5'-Deoxyadenosine + 2 H+ + 2 L-Methionine + 2 Nicotinamide adenine dinucleotide phosphate + Protoporphyrinogen IX + 2 Ferredoxin (reduced form 4:2)  (cytosol)
   Genes: SEED_fig_6666666_304727_peg_4563

3. Phosphopantothenate-cysteine ligase, EC 6.3.2.5
   D-4'-Phosphopantothenate + CTP + L-Cysteine → N-((R)-4-Phosphopantothenoyl)-L-cysteine + CDP + H+ + Phosphate  (cytosol)
   Genes: SEED_fig_6666666_304727_peg_3593

Genes: SEED_fig_6666666_304727_peg_4544, SEED_fig_6666666_304727_peg_4563, SEED_fig_6666666_304727_peg_3593

Subsystem: Vitamins and Cofactor Biosynthesis